Vitamin B6 metabolism in Desulforamulus reducens
Subsystem of 59610.0 (lanl/friendlyNets), a genome-scale metabolic model of Desulforamulus reducens. It holds 4 reactions and 6 genes.
The model file names no subsystems; reactions are grouped by the subsystem or pathway that their identifiers have in BiGG, VMH, KEGG or MetaCyc, so a group may be only a fragment of its pathway.

1. Pyridoxamine-5'-phosphate:oxygen oxidoreductase (deaminating), EC 1.4.3.5
   Pyridoxamine phosphate + H2O + O2 → Pyridoxal phosphate + NH3 + H2O2  (cytosol)
   Genes: ABO48855.1

2. O-Phospho-4-hydroxy-L-threonine phospho-lyase (adding water), EC 4.2.3.1
   4-(Phosphonooxy)-threonine + H2O → 4-Hydroxy-L-threonine + Phosphate  (cytosol)
   Genes: ABO49909.1

3. Pyridoxal 5-phosphate synthase
   L-Glutamine + Glyceraldehyde3-phosphate + D-Ribulose5-phosphate → 3 H2O + Phosphate + Pyridoxal phosphate + L-Glutamate + H+  (cytosol)
   Genes: ABO48563.1 or ABO48562.1 or ABO49157.1 or ABO48962.1

4. Pyridoxine 5-phosphate:oxygen oxidoreductase (deaminating), EC 1.4.3.5
   Pyridoxine phosphate + O2 → Pyridoxal phosphate + H2O2  (cytosol)
   Genes: ABO48855.1